Metabolic pathways - Thiohalobacter thiocyanaticus (part 3 of 6)
KEGG pathway ttc01100
Organism: Thiohalobacter thiocyanaticus (Prokaryotes > Bacteria > other Gammaproteobacteria > Thiohalobacter)
Genes are placed on KEGG's reference pathway by orthology. The organism may not use every step.

Pyruvate oxidation, pyruvate => acetyl-CoA (module M00307, complete in this genome):
1) Pyruvate + Thiamin diphosphate => 2-(alpha-Hydroxyethyl)thiamine diphosphate. Pyruvate + Thiamin diphosphate <=> 2-(alpha-Hydroxyethyl)thiamine diphosphate + CO2 (R00014, EC 1.2.4.1, 2.2.1.6). Catalysed by pyruvate dehydrogenase E1 component subunit alpha: FOKN1_2563; pyruvate dehydrogenase E1 component subunit beta: FOKN1_2562; acetolactate synthase I/II/III large subunit: FOKN1_0371, FOKN1_0697, FOKN1_2608; acetolactate synthase I/III small subunit: FOKN1_2607.
2) 2-(alpha-Hydroxyethyl)thiamine diphosphate + Enzyme N6-(lipoyl)lysine <=> [Dihydrolipoyllysine-residue acetyltransferase] S-acetyldihydrolipoyllysine + Thiamin diphosphate (R03270, EC 1.2.4.1). Catalysed by pyruvate dehydrogenase E1 component subunit alpha: FOKN1_2563; pyruvate dehydrogenase E1 component subunit beta: FOKN1_2562.
3) [Dihydrolipoyllysine-residue acetyltransferase] S-acetyldihydrolipoyllysine => Acetyl-CoA + Enzyme N6-(dihydrolipoyl)lysine. Reaction R02569. No gene is listed for this step.
  Alternative to steps 1-3: Pyruvate <=> Acetyl-CoA. Pyruvate + CoA + NAD+ <=> Acetyl-CoA + CO2 + NADH + H+ (R00209, EC 1.2.1.104). Catalysed by pyruvate dehydrogenase E1 component subunit alpha: FOKN1_2563; pyruvate dehydrogenase E1 component subunit beta: FOKN1_2562; dihydrolipoyl dehydrogenase: FOKN1_1880, FOKN1_2561, FOKN1_3046. Alternatively: 2 Reduced ferredoxin + Acetyl-CoA + CO2 + 2 H+ <=> 2 Oxidized ferredoxin + Pyruvate + CoA (R01196, EC 1.2.7.1). Catalysed by pyruvate-ferredoxin/flavodoxin oxidoreductase: FOKN1_1241. Alternatively: Pyruvate + CoA + Oxidized flavodoxin <=> Acetyl-CoA + CO2 + Reduced flavodoxin (R10866, EC 1.2.8.1). Catalysed by pyruvate-ferredoxin/flavodoxin oxidoreductase: FOKN1_1241.
4) Enzyme N6-(dihydrolipoyl)lysine <=> Enzyme N6-(lipoyl)lysine. Enzyme N6-(dihydrolipoyl)lysine + NAD+ <=> Enzyme N6-(lipoyl)lysine + NADH + H+ (R07618, EC 1.8.1.4). Catalysed by dihydrolipoyl dehydrogenase: FOKN1_1880, FOKN1_2561, FOKN1_3046.

Glycogen biosynthesis, glucose-1P => glycogen/starch (module M00854, complete in this genome):
1) D-Glucose 1-phosphate <=> UDP-glucose. UTP + D-Glucose 1-phosphate <=> Diphosphate + UDP-glucose (R00289, EC 2.7.7.9). Catalysed by UTP--glucose-1-phosphate uridylyltransferase: FOKN1_2163.
2) UDP-glucose <=> Amylose. Reaction R00292. No gene is listed for this step.
3) From the substrate of step 1: D-Glucose 1-phosphate <=> ADP-glucose. ATP + D-Glucose 1-phosphate <=> Diphosphate + ADP-glucose (R00948, EC 2.7.7.27). Catalysed by glucose-1-phosphate adenylyltransferase: FOKN1_1520, FOKN1_2594.
4) ADP-glucose <=> Amylose. ADP-glucose + Amylose <=> ADP + Amylose (R02421, EC 2.4.1.21). Catalysed by starch synthase: FOKN1_0977.
5) Amylose <=> Starch (R02110, EC 2.4.1.18). Catalysed by 1,4-alpha-glucan branching enzyme: FOKN1_1519.

Lipoic acid biosynthesis, plants and bacteria, octanoyl-ACP => dihydrolipoyl-E2/H (module M00881, complete in this genome):
1) Octanoyl-[acp] <=> [Lipoyl-carrier protein E2]-N6-octanoyl-L-lysine. Octanoyl-[acp] + Lipoyl-carrier protein E2 <=> [Lipoyl-carrier protein E2]-N6-octanoyl-L-lysine + Acyl-carrier protein (R12427, EC 2.3.1.181). Catalysed by lipoyl(octanoyl) transferase: FOKN1_2863.
2) [Lipoyl-carrier protein E2]-N6-octanoyl-L-lysine <=> Enzyme N6-(dihydrolipoyl)lysine. [Lipoyl-carrier protein E2]-N6-octanoyl-L-lysine + [Fe-S] cluster scaffold protein carrying a [4Fe-4S]2+ cluster + 2 S-Adenosyl-L-methionine + 2 Reduced [2Fe-2S] ferredoxin + 8 H+ <=> Enzyme N6-(dihydrolipoyl)lysine + [Fe-S] cluster scaffold protein + 2 Hydrogen sulfide + 4 Fe2+ + 2 L-Methionine + 2 5'-Deoxyadenosine + 2 Oxidized [2Fe-2S] ferredoxin (R12423, EC 2.8.1.8). Catalysed by lipoyl synthase: FOKN1_2864.
3) From the substrate of step 1: Octanoyl-[acp] <=> [Glycine cleavage system H]-N6-octanoyl-L-lysine. Octanoyl-[acp] + Glycine cleavage system H <=> [Glycine cleavage system H]-N6-octanoyl-L-lysine + Acyl-carrier protein (R12428, EC 2.3.1.181). Catalysed by lipoyl(octanoyl) transferase: FOKN1_2863.
4) [Glycine cleavage system H]-N6-octanoyl-L-lysine <=> Dihydrolipoylprotein. [Glycine cleavage system H]-N6-octanoyl-L-lysine + [Fe-S] cluster scaffold protein carrying a [4Fe-4S]2+ cluster + 2 S-Adenosyl-L-methionine + 2 Reduced [2Fe-2S] ferredoxin + 8 H+ <=> Dihydrolipoylprotein + [Fe-S] cluster scaffold protein + 2 Hydrogen sulfide + 4 Fe2+ + 2 L-Methionine + 2 5'-Deoxyadenosine + 2 Oxidized [2Fe-2S] ferredoxin (R12424, EC 2.8.1.8). Catalysed by lipoyl synthase: FOKN1_2864.

UDP-MurNAc biosynthesis, anhMurNAc => UDP-MurNAc (module M00996, complete in this genome):
1) 1,6-Anhydro-N-acetyl-beta-muramate <=> N-Acetylmuramic acid 6-phosphate. ATP + 1,6-Anhydro-N-acetyl-beta-muramate + H2O <=> ADP + N-Acetylmuramic acid 6-phosphate (R12755, EC 2.7.1.170). Catalysed by anhydro-N-acetylmuramic acid kinase: FOKN1_2754.
2) N-Acetylmuramic acid 6-phosphate <=> N-Acetylmuramate. N-Acetylmuramic acid 6-phosphate + H2O <=> N-Acetylmuramate + Orthophosphate (R11785, EC 3.1.3.105). Catalysed by N-acetyl-D-muramate 6-phosphate phosphatase: FOKN1_2194.
3) N-Acetylmuramate <=> N-Acetylmuramic acid alpha-1-phosphate. N-Acetylmuramate + ATP <=> N-Acetylmuramic acid alpha-1-phosphate + ADP (R11024, EC 2.7.1.221). Catalysed by N-acetylmuramate 1-kinase: FOKN1_2871.
4) N-Acetylmuramic acid alpha-1-phosphate <=> UDP-N-acetylmuramate. N-Acetylmuramic acid alpha-1-phosphate + UTP <=> UDP-N-acetylmuramate + Diphosphate (R11025, EC 2.7.7.99). Catalysed by N-acetyl-alpha-D-muramate 1-phosphate uridylyltransferase: FOKN1_2870.

Proline biosynthesis, glutamate => proline (module M00015, complete in this genome):
1) L-Glutamate <=> L-Glutamyl 5-phosphate. ATP + L-Glutamate <=> ADP + L-Glutamyl 5-phosphate (R00239, EC 2.7.2.11). Catalysed by glutamate 5-kinase: FOKN1_0903.
2) L-Glutamyl 5-phosphate <=> L-Glutamate 5-semialdehyde. L-Glutamate 5-semialdehyde + Orthophosphate + NADP+ <=> L-Glutamyl 5-phosphate + NADPH + H+ (R03313, EC 1.2.1.41). Catalysed by glutamate-5-semialdehyde dehydrogenase: FOKN1_0992.
3) L-Glutamate 5-semialdehyde <=> (S)-1-Pyrroline-5-carboxylate. L-Glutamate 5-semialdehyde <=> (S)-1-Pyrroline-5-carboxylate + H2O (R03314). Non-enzymatic.
4) (S)-1-Pyrroline-5-carboxylate <=> L-Proline. L-Proline + NADP+ <=> (S)-1-Pyrroline-5-carboxylate + NADPH + H+ (R01251, EC 1.5.1.2). Catalysed by pyrroline-5-carboxylate reductase: FOKN1_3021.

Phosphatidylcholine (PC) biosynthesis, PE => PC (module M00091, complete in this genome):
1) Phosphatidylethanolamine <=> Phosphatidyl-N-methylethanolamine. S-Adenosyl-L-methionine + Phosphatidylethanolamine <=> S-Adenosyl-L-homocysteine + Phosphatidyl-N-methylethanolamine (R02056, EC 2.1.1.17). Catalysed by phosphatidylethanolamine/phosphatidyl-N-methylethanolamine N-methyltransferase: FOKN1_1624.
2) Phosphatidyl-N-methylethanolamine <=> Phosphatidyl-N-dimethylethanolamine. S-Adenosyl-L-methionine + Phosphatidyl-N-methylethanolamine <=> S-Adenosyl-L-homocysteine + Phosphatidyl-N-dimethylethanolamine (R03424, EC 2.1.1.71). Catalysed by phosphatidylethanolamine/phosphatidyl-N-methylethanolamine N-methyltransferase: FOKN1_1624.
3) Phosphatidyl-N-dimethylethanolamine <=> Phosphatidylcholine. S-Adenosyl-L-methionine + Phosphatidyl-N-dimethylethanolamine <=> S-Adenosyl-L-homocysteine + Phosphatidylcholine (R01320, EC 2.1.1.71). Catalysed by phosphatidylethanolamine/phosphatidyl-N-methylethanolamine N-methyltransferase: FOKN1_1624.

Phosphatidylethanolamine (PE) biosynthesis, PA => PS => PE (module M00093, complete in this genome):
1) Phosphatidate <=> CDP-diacylglycerol. CTP + Phosphatidate <=> Diphosphate + CDP-diacylglycerol (R01799, EC 2.7.7.41). Catalysed by phosphatidate cytidylyltransferase: FOKN1_2075.
2) CDP-diacylglycerol <=> Phosphatidylserine. CDP-diacylglycerol + L-Serine <=> CMP + Phosphatidylserine (R01800, EC 2.7.8.8). Catalysed by CDP-diacylglycerol---serine O-phosphatidyltransferase: FOKN1_2604.
3) Phosphatidylserine <=> Phosphatidylethanolamine. Phosphatidylserine <=> Phosphatidylethanolamine + CO2 (R02055, EC 4.1.1.65). Catalysed by phosphatidylserine decarboxylase: FOKN1_1534, FOKN1_2605.

Arginine biosynthesis, ornithine => arginine (module M00844, complete in this genome):
1) Carbamoyl phosphate + L-Ornithine <=> L-Citrulline. Carbamoyl phosphate + L-Ornithine <=> Orthophosphate + L-Citrulline (R01398, EC 2.1.3.3). Catalysed by ornithine carbamoyltransferase: FOKN1_2553.
2) L-Citrulline + L-Aspartate <=> N-(L-Arginino)succinate. ATP + L-Citrulline + L-Aspartate <=> AMP + Diphosphate + N-(L-Arginino)succinate (R01954, EC 6.3.4.5). Catalysed by argininosuccinate synthase: FOKN1_2559.
3) N-(L-Arginino)succinate <=> L-Arginine + Fumarate. N-(L-Arginino)succinate <=> Fumarate + L-Arginine (R01086, EC 4.3.2.1). Catalysed by argininosuccinate lyase: FOKN1_0321.

GDP-Man biosynthesis, Fru-6P => GDP-Man (module M01000, complete in this genome):
1) D-Fructose 6-phosphate <=> D-Mannose 6-phosphate. D-Mannose 6-phosphate <=> D-Fructose 6-phosphate (R00772, EC 5.3.1.8). Catalysed by mannose-1-phosphate guanylyltransferase / mannose-6-phosphate isomerase: FOKN1_2173.
2) D-Mannose 6-phosphate <=> D-Mannose 1-phosphate (R01818, EC 5.4.2.8). Catalysed by phosphomannomutase: FOKN1_0568; phosphomannomutase / phosphoglucomutase: FOKN1_3032.
3) D-Mannose 1-phosphate <=> GDP-mannose. GTP + D-Mannose 1-phosphate <=> Diphosphate + GDP-mannose (R00885, EC 2.7.7.13). Catalysed by mannose-1-phosphate guanylyltransferase / mannose-6-phosphate isomerase: FOKN1_2173.

Glutathione biosynthesis, glutamate => glutathione (module M00118, complete in this genome):
1) L-Glutamate <=> gamma-L-Glutamyl-L-cysteine. ATP + L-Glutamate + L-Cysteine <=> ADP + Orthophosphate + gamma-L-Glutamyl-L-cysteine (R00894, EC 6.3.2.2). Catalysed by glutamate---cysteine ligase: FOKN1_3004.
2) gamma-L-Glutamyl-L-cysteine <=> Glutathione. ATP + gamma-L-Glutamyl-L-cysteine + Glycine <=> ADP + Orthophosphate + Glutathione (R00497, EC 6.3.2.3). Catalysed by glutathione synthase: FOKN1_3005.

GDP-L-Fuc biosynthesis, GDP-Man => GDP-L-Fuc (module M01016, complete in this genome):
1) GDP-mannose <=> GDP-4-dehydro-6-deoxy-D-mannose. GDP-mannose <=> GDP-4-dehydro-6-deoxy-D-mannose + H2O (R00888, EC 4.2.1.47). Catalysed by GDPmannose 4,6-dehydratase: FOKN1_0591.
2) GDP-4-dehydro-6-deoxy-D-mannose <=> GDP-L-fucose. GDP-L-fucose + NADP+ <=> GDP-4-dehydro-6-deoxy-D-mannose + NADPH + H+ (R05692, EC 1.1.1.271). Catalysed by GDP-L-fucose synthase: FOKN1_0592.

UDP-GlcA/GalA biosynthesis, UDP-Glc => UDP-GlcA => UDP-GalA (module M00999, complete in this genome):
1) UDP-glucose <=> UDP-glucuronate. UDP-glucose + H2O + 2 NAD+ <=> UDP-glucuronate + 2 NADH + 2 H+ (R00286, EC 1.1.1.22). Catalysed by UDPglucose 6-dehydrogenase: FOKN1_2727.
2) UDP-glucuronate <=> UDP-D-galacturonate (R01385, EC 5.1.3.6). Catalysed by UDP-glucuronate 4-epimerase: FOKN1_2344.

beta-Oxidation (module M00087, partly present):
1) Palmitoyl-CoA <=> trans-Hexadec-2-enoyl-CoA. Palmitoyl-CoA + FAD <=> trans-Hexadec-2-enoyl-CoA + FADH2 (R01279, EC 1.3.99.-). Catalysed by acyl-CoA dehydrogenase: FOKN1_1856.
2) trans-Hexadec-2-enoyl-CoA <=> (S)-3-Hydroxyhexadecanoyl-CoA. (S)-3-Hydroxyhexadecanoyl-CoA <=> trans-Hexadec-2-enoyl-CoA + H2O (R04738, EC 4.2.1.17). Catalysed by 3-hydroxyacyl-CoA dehydrogenase / enoyl-CoA hydratase / 3-hydroxybutyryl-CoA epimerase: FOKN1_1854.
3) (S)-3-Hydroxyhexadecanoyl-CoA <=> 3-Oxopalmitoyl-CoA. (S)-3-Hydroxyhexadecanoyl-CoA + NAD+ <=> 3-Oxopalmitoyl-CoA + NADH + H+ (R04737, EC 1.1.1.35). Catalysed by 3-hydroxyacyl-CoA dehydrogenase / enoyl-CoA hydratase / 3-hydroxybutyryl-CoA epimerase: FOKN1_1854.
4) 3-Oxopalmitoyl-CoA <=> Tetradecanoyl-CoA + Acetyl-CoA. Reaction R03991. No gene is listed for this step.
5) Tetradecanoyl-CoA <=> trans-Tetradec-2-enoyl-CoA. Tetradecanoyl-CoA + FAD <=> trans-Tetradec-2-enoyl-CoA + FADH2 (R03990, EC 1.3.99.-). Catalysed by acyl-CoA dehydrogenase: FOKN1_1856.
6) trans-Tetradec-2-enoyl-CoA <=> (S)-3-Hydroxytetradecanoyl-CoA. (S)-3-Hydroxytetradecanoyl-CoA <=> trans-Tetradec-2-enoyl-CoA + H2O (R04740, EC 4.2.1.17). Catalysed by 3-hydroxyacyl-CoA dehydrogenase / enoyl-CoA hydratase / 3-hydroxybutyryl-CoA epimerase: FOKN1_1854.
7) (S)-3-Hydroxytetradecanoyl-CoA <=> 3-Oxotetradecanoyl-CoA. (S)-3-Hydroxytetradecanoyl-CoA + NAD+ <=> 3-Oxotetradecanoyl-CoA + NADH (R04739, EC 1.1.1.35). Catalysed by 3-hydroxyacyl-CoA dehydrogenase / enoyl-CoA hydratase / 3-hydroxybutyryl-CoA epimerase: FOKN1_1854.
8) 3-Oxotetradecanoyl-CoA <=> Lauroyl-CoA + Acetyl-CoA. Reaction R03858. No gene is listed for this step.
9) Lauroyl-CoA <=> 2-trans-Dodecenoyl-CoA. Lauroyl-CoA + FAD <=> 2-trans-Dodecenoyl-CoA + FADH2 (R03857, EC 1.3.99.-). Catalysed by acyl-CoA dehydrogenase: FOKN1_1856.
10) 2-trans-Dodecenoyl-CoA <=> (S)-3-Hydroxydodecanoyl-CoA. (S)-3-Hydroxydodecanoyl-CoA <=> 2-trans-Dodecenoyl-CoA + H2O (R04170, EC 4.2.1.17). Catalysed by 3-hydroxyacyl-CoA dehydrogenase / enoyl-CoA hydratase / 3-hydroxybutyryl-CoA epimerase: FOKN1_1854.
11) (S)-3-Hydroxydodecanoyl-CoA <=> 3-Oxododecanoyl-CoA. (S)-3-Hydroxydodecanoyl-CoA + NAD+ <=> 3-Oxododecanoyl-CoA + NADH + H+ (R04741, EC 1.1.1.35). Catalysed by 3-hydroxyacyl-CoA dehydrogenase / enoyl-CoA hydratase / 3-hydroxybutyryl-CoA epimerase: FOKN1_1854.
12) 3-Oxododecanoyl-CoA <=> Decanoyl-CoA + Acetyl-CoA. Reaction R04742. No gene is listed for this step.
13) Decanoyl-CoA <=> trans-Dec-2-enoyl-CoA. Decanoyl-CoA + FAD <=> trans-Dec-2-enoyl-CoA + FADH2 (R04754, EC 1.3.99.-). Catalysed by acyl-CoA dehydrogenase: FOKN1_1856.
14) trans-Dec-2-enoyl-CoA <=> (S)-Hydroxydecanoyl-CoA. (S)-Hydroxydecanoyl-CoA <=> trans-Dec-2-enoyl-CoA + H2O (R04744, EC 4.2.1.17). Catalysed by 3-hydroxyacyl-CoA dehydrogenase / enoyl-CoA hydratase / 3-hydroxybutyryl-CoA epimerase: FOKN1_1854.
15) (S)-Hydroxydecanoyl-CoA <=> 3-Oxodecanoyl-CoA. Reaction R04743. No gene is listed for this step.
16) 3-Oxodecanoyl-CoA <=> Octanoyl-CoA + Acetyl-CoA. Reaction R03778. No gene is listed for this step.
17) Octanoyl-CoA <=> trans-Oct-2-enoyl-CoA. Octanoyl-CoA + FAD <=> trans-Oct-2-enoyl-CoA + FADH2 (R03777, EC 1.3.99.-). Catalysed by acyl-CoA dehydrogenase: FOKN1_1856.
18) trans-Oct-2-enoyl-CoA <=> (S)-3-Hydroxyoctanoyl-CoA. (S)-3-Hydroxyoctanoyl-CoA <=> trans-Oct-2-enoyl-CoA + H2O (R04746, EC 4.2.1.17). Catalysed by 3-hydroxyacyl-CoA dehydrogenase / enoyl-CoA hydratase / 3-hydroxybutyryl-CoA epimerase: FOKN1_1854.
19) (S)-3-Hydroxyoctanoyl-CoA <=> 3-Oxooctanoyl-CoA. (S)-3-Hydroxyoctanoyl-CoA + NAD+ <=> 3-Oxooctanoyl-CoA + NADH + H+ (R04745, EC 1.1.1.35). Catalysed by 3-hydroxyacyl-CoA dehydrogenase / enoyl-CoA hydratase / 3-hydroxybutyryl-CoA epimerase: FOKN1_1854.
20) 3-Oxooctanoyl-CoA <=> Hexanoyl-CoA + Acetyl-CoA. Reaction R04747. No gene is listed for this step.
21) Hexanoyl-CoA <=> trans-Hex-2-enoyl-CoA. Hexanoyl-CoA + FAD <=> trans-Hex-2-enoyl-CoA + FADH2 (R04751, EC 1.3.99.-). Catalysed by acyl-CoA dehydrogenase: FOKN1_1856.
22) trans-Hex-2-enoyl-CoA <=> (S)-Hydroxyhexanoyl-CoA. (S)-Hydroxyhexanoyl-CoA <=> trans-Hex-2-enoyl-CoA + H2O (R04749, EC 4.2.1.17). Catalysed by 3-hydroxyacyl-CoA dehydrogenase / enoyl-CoA hydratase / 3-hydroxybutyryl-CoA epimerase: FOKN1_1854.
23) (S)-Hydroxyhexanoyl-CoA <=> 3-Oxohexanoyl-CoA. (S)-Hydroxyhexanoyl-CoA + NAD+ <=> 3-Oxohexanoyl-CoA + NADH + H+ (R04748, EC 1.1.1.35). Catalysed by 3-hydroxyacyl-CoA dehydrogenase / enoyl-CoA hydratase / 3-hydroxybutyryl-CoA epimerase: FOKN1_1854.
24) 3-Oxohexanoyl-CoA <=> Butanoyl-CoA + Acetyl-CoA. Acetyl-CoA + Butanoyl-CoA <=> CoA + 3-Oxohexanoyl-CoA (R01177, EC 2.3.1.9). Catalysed by acetyl-CoA C-acetyltransferase: FOKN1_1855.
25) Butanoyl-CoA <=> Crotonoyl-CoA. Butanoyl-CoA + FAD <=> FADH2 + Crotonoyl-CoA (R01175, EC 1.3.99.-). Catalysed by acyl-CoA dehydrogenase: FOKN1_1856.
26) Crotonoyl-CoA <=> (S)-3-Hydroxybutanoyl-CoA. (S)-3-Hydroxybutanoyl-CoA <=> Crotonoyl-CoA + H2O (R03026, EC 4.2.1.17). Catalysed by 3-hydroxyacyl-CoA dehydrogenase / enoyl-CoA hydratase / 3-hydroxybutyryl-CoA epimerase: FOKN1_1854.
27) (S)-3-Hydroxybutanoyl-CoA <=> Acetoacetyl-CoA. (S)-3-Hydroxybutanoyl-CoA + NAD+ <=> Acetoacetyl-CoA + NADH + H+ (R01975, EC 1.1.1.35). Catalysed by 3-hydroxyacyl-CoA dehydrogenase / enoyl-CoA hydratase / 3-hydroxybutyryl-CoA epimerase: FOKN1_1854.
28) Acetoacetyl-CoA <=> Acetyl-CoA. 2 Acetyl-CoA <=> CoA + Acetoacetyl-CoA (R00238, EC 2.3.1.9). Catalysed by acetyl-CoA C-acetyltransferase: FOKN1_1855.

Pentose phosphate pathway (Pentose phosphate cycle) (module M00004, partly present):
1) beta-D-Glucose 6-phosphate <=> D-Glucono-1,5-lactone 6-phosphate. Reaction R02736 (FOKN1_0979), as in step 1 of module M00006. Alternatively: Reaction R10907 (FOKN1_0979), as in step 1 of module M00006.
2) D-Glucono-1,5-lactone 6-phosphate <=> 6-Phospho-D-gluconate. Reaction R02035 (FOKN1_2882), as in step 2 of module M00006.
3) 6-Phospho-D-gluconate <=> D-Ribulose 5-phosphate. Reaction R01528 (FOKN1_0978), as in step 3 of module M00006. Alternatively: Reaction R10221 (FOKN1_0978), as in step 3 of module M00006.
4) D-Ribulose 5-phosphate <=> D-Xylulose 5-phosphate (R01529, EC 5.1.3.1). Catalysed by ribulose-phosphate 3-epimerase: FOKN1_2940.
5) From the product of step 3: D-Ribulose 5-phosphate <=> D-Ribose 5-phosphate. D-Ribose 5-phosphate <=> D-Ribulose 5-phosphate (R01056, EC 5.3.1.6). Catalysed by ribose 5-phosphate isomerase A: FOKN1_2920.
6) D-Ribose 5-phosphate + D-Xylulose 5-phosphate <=> Sedoheptulose 7-phosphate + D-Glyceraldehyde 3-phosphate. Sedoheptulose 7-phosphate + D-Glyceraldehyde 3-phosphate <=> D-Ribose 5-phosphate + D-Xylulose 5-phosphate (R01641, EC 2.2.1.1). Catalysed by transketolase: FOKN1_2983.
7) Sedoheptulose 7-phosphate + D-Glyceraldehyde 3-phosphate <=> D-Erythrose 4-phosphate + D-Fructose 6-phosphate. Reaction R08575. No gene is listed for this step.
8) D-Erythrose 4-phosphate + D-Xylulose 5-phosphate <=> D-Fructose 6-phosphate + D-Glyceraldehyde 3-phosphate. D-Fructose 6-phosphate + D-Glyceraldehyde 3-phosphate <=> D-Erythrose 4-phosphate + D-Xylulose 5-phosphate (R01067, EC 2.2.1.1). Catalysed by transketolase: FOKN1_2983.
9) D-Fructose 6-phosphate <=> alpha-D-Glucose 6-phosphate. Reaction R13199 (FOKN1_0980), as in step 2 of module M00001.
10) alpha-D-Glucose 6-phosphate <=> beta-D-Glucose 6-phosphate (R02739, EC 5.3.1.9). Catalysed by glucose-6-phosphate isomerase: FOKN1_0980.

Citrate cycle (TCA cycle, Krebs cycle) (module M00009, partly present):
1) Acetyl-CoA + Oxaloacetate <=> Citrate. Reaction R00351 (FOKN1_1843, FOKN1_2755), as in step 1 of module M00010.
2) Citrate <=> Isocitrate. Reaction R01325 (FOKN1_1996), as in step 2 of module M00010. Then: Reaction R01900 (FOKN1_1996), as in step 2 of module M00010. Alternatively: Reaction R01324 (FOKN1_1996), as in step 2 of module M00010.
3) Isocitrate <=> 2-Oxoglutarate. Reaction R01899 (FOKN1_1658, FOKN1_1990), as in step 3 of module M00010. Then: Reaction R00268 (FOKN1_1658, FOKN1_1990), as in step 3 of module M00010. Alternatively: Reaction R00267 (FOKN1_1658, FOKN1_1990), as in step 3 of module M00010.
4) 2-Oxoglutarate + Enzyme N6-(lipoyl)lysine => [Dihydrolipoyllysine-residue succinyltransferase] S-succinyldihydrolipoyllysine. 2-Oxoglutarate + Thiamin diphosphate <=> 3-Carboxy-1-hydroxypropyl-ThPP + CO2 (R00621, EC 1.2.4.2). Catalysed by 2-oxoglutarate dehydrogenase E1 component: FOKN1_1882. Then: 3-Carboxy-1-hydroxypropyl-ThPP + Enzyme N6-(lipoyl)lysine <=> [Dihydrolipoyllysine-residue succinyltransferase] S-succinyldihydrolipoyllysine + Thiamin diphosphate (R03316, EC 1.2.4.2). Catalysed by 2-oxoglutarate dehydrogenase E1 component: FOKN1_1882. Alternatively: 2-Oxoglutarate + Enzyme N6-(lipoyl)lysine <=> [Dihydrolipoyllysine-residue succinyltransferase] S-succinyldihydrolipoyllysine + CO2 (R01700, EC 1.2.4.2). Catalysed by 2-oxoglutarate dehydrogenase E1 component: FOKN1_1882.
5) [Dihydrolipoyllysine-residue succinyltransferase] S-succinyldihydrolipoyllysine => Succinyl-CoA + Enzyme N6-(dihydrolipoyl)lysine. Succinyl-CoA + Enzyme N6-(dihydrolipoyl)lysine <=> CoA + [Dihydrolipoyllysine-residue succinyltransferase] S-succinyldihydrolipoyllysine (R02570, EC 2.3.1.61). Catalysed by 2-oxoglutarate dehydrogenase E2 component (dihydrolipoamide succinyltransferase): FOKN1_1881.
6) Enzyme N6-(dihydrolipoyl)lysine <=> Enzyme N6-(lipoyl)lysine. Reaction R07618 (FOKN1_1880, FOKN1_2561, FOKN1_3046), as in step 4 of module M00307.
7) Succinyl-CoA <=> Succinate. ATP + Succinate + CoA <=> ADP + Orthophosphate + Succinyl-CoA (R00405, EC 6.2.1.5). Catalysed by succinyl-CoA synthetase alpha subunit: FOKN1_2638; succinyl-CoA synthetase beta subunit: FOKN1_2639.
8) Succinate <=> Fumarate. Quinone + Succinate <=> Hydroquinone + Fumarate (R02164, EC 1.3.5.1). Catalysed by succinate dehydrogenase flavoprotein subunit: FOKN1_2138; succinate dehydrogenase iron-sulfur subunit: FOKN1_2137; succinate dehydrogenase cytochrome b subunit: FOKN1_2140; succinate dehydrogenase membrane anchor subunit: FOKN1_2139.
9) Fumarate <=> (S)-Malate. (S)-Malate <=> Fumarate + H2O (R01082, EC 4.2.1.2). Catalysed by fumarate hydratase, class II: FOKN1_0817.
10) (S)-Malate <=> Oxaloacetate. Reaction R00342 or R00361. No gene is listed for this step.

Reductive citrate cycle (Arnon-Buchanan cycle) (module M00173, partly present):
1) Acetyl-CoA <=> Pyruvate. Reaction R01196 (FOKN1_1241), as in the alternative to steps 1-3 of module M00307. Alternatively: Reaction R10866 (FOKN1_1241), as in the alternative to steps 1-3 of module M00307.
2) Pyruvate <=> Phosphoenolpyruvate. ATP + Pyruvate + H2O <=> AMP + Phosphoenolpyruvate + Orthophosphate (R00199, EC 2.7.9.2). Catalysed by pyruvate, water dikinase: FOKN1_2382.
3) Phosphoenolpyruvate <=> Oxaloacetate. Orthophosphate + Oxaloacetate <=> H2O + Phosphoenolpyruvate + CO2 (R00345, EC 4.1.1.31). Catalysed by phosphoenolpyruvate carboxylase: FOKN1_0976.
  Alternative to steps 2-3: Pyruvate <=> Oxaloacetate. ATP + Pyruvate + HCO3- <=> ADP + Orthophosphate + Oxaloacetate (R00344, EC 6.4.1.1). Catalysed by pyruvate carboxylase subunit A: FOKN1_1830; pyruvate carboxylase subunit B: FOKN1_1828.
4) Oxaloacetate <=> (S)-Malate. Reaction R00342. No gene is listed for this step.
5) (S)-Malate <=> Fumarate. Reaction R01082 (FOKN1_0817), as in step 9 of module M00009.
6) Fumarate <=> Succinate. Reaction R02164 (FOKN1_2138, FOKN1_2137, FOKN1_2140, FOKN1_2139), as in step 8 of module M00009.
7) Succinate <=> Succinyl-CoA. Reaction R00405 (FOKN1_2638, FOKN1_2639), as in step 7 of module M00009.
8) Succinyl-CoA <=> 2-Oxoglutarate. Reaction R01197. No gene is listed for this step.
9) 2-Oxoglutarate <=> Isocitrate. Reaction R00267 (FOKN1_1658, FOKN1_1990), as in step 3 of module M00010.
10) Isocitrate <=> cis-Aconitate. Reaction R01900 (FOKN1_1996), as in step 2 of module M00010.
11) cis-Aconitate <=> Citrate. Reaction R01325 (FOKN1_1996), as in step 2 of module M00010.
12) Citrate <=> (3S)-Citryl-CoA. Reaction R01322. No gene is listed for this step.
13) (3S)-Citryl-CoA <=> Oxaloacetate + Acetyl-CoA. Reaction R00354. No gene is listed for this step.

Reductive pentose phosphate cycle (Calvin cycle) (module M00165, partly present):
1) CO2 + D-Ribulose 1,5-bisphosphate <=> 3-Phospho-D-glycerate. D-Ribulose 1,5-bisphosphate + CO2 + H2O <=> 2 3-Phospho-D-glycerate (R00024, EC 4.1.1.39). Catalysed by ribulose-bisphosphate carboxylase large chain: FOKN1_0494, FOKN1_0708; ribulose-bisphosphate carboxylase small chain: FOKN1_0495, FOKN1_0677, FOKN1_0709.
2) 3-Phospho-D-glycerate <=> 3-Phospho-D-glyceroyl phosphate. Reaction R01512 (FOKN1_2981), as in step 7 of module M00001.
3) 3-Phospho-D-glyceroyl phosphate <=> D-Glyceraldehyde 3-phosphate. Reaction R01061 (FOKN1_2982), as in step 6 of module M00001.
4) D-Glyceraldehyde 3-phosphate <=> Glycerone phosphate. Reaction R01015 (FOKN1_1705), as in step 5 of module M00001.
5) D-Glyceraldehyde 3-phosphate + Glycerone phosphate <=> D-Fructose 1,6-bisphosphate. Reaction R01068 (FOKN1_1891, FOKN1_2254, FOKN1_2979, FOKN1_1543), as in step 4 of module M00001.
6) D-Fructose 1,6-bisphosphate <=> D-Fructose 6-phosphate. D-Fructose 1,6-bisphosphate + H2O <=> D-Fructose 6-phosphate + Orthophosphate (R00762, EC 3.1.3.11). Catalysed by fructose-1,6-bisphosphatase I: FOKN1_0852.
7) D-Fructose 6-phosphate + D-Glyceraldehyde 3-phosphate <=> D-Erythrose 4-phosphate + D-Xylulose 5-phosphate. Reaction R01067 (FOKN1_2983), as in step 8 of module M00004.
8) D-Erythrose 4-phosphate + Glycerone phosphate <=> Sedoheptulose 1,7-bisphosphate. Sedoheptulose 1,7-bisphosphate <=> Glycerone phosphate + D-Erythrose 4-phosphate (R01829, EC 4.1.2.13). Catalysed by fructose-bisphosphate aldolase, class I: FOKN1_1891; fructose-bisphosphate aldolase, class II: FOKN1_2254, FOKN1_2979; fructose-bisphosphate aldolase, class I: FOKN1_1543.
9) From the product of step 7: D-Erythrose 4-phosphate + D-Fructose 6-phosphate <=> Sedoheptulose 7-phosphate + D-Glyceraldehyde 3-phosphate. Reaction R08575. No gene is listed for this step.
10) From the product of step 8: Sedoheptulose 1,7-bisphosphate <=> Sedoheptulose 7-phosphate. Reaction R01845. No gene is listed for this step.
11) Sedoheptulose 7-phosphate + D-Glyceraldehyde 3-phosphate <=> D-Ribose 5-phosphate + D-Xylulose 5-phosphate. Reaction R01641 (FOKN1_2983), as in step 6 of module M00004.
12) D-Ribose 5-phosphate <=> D-Ribulose 5-phosphate. Reaction R01056 (FOKN1_2920), as in step 5 of module M00004.
13) From the product of step 11: D-Xylulose 5-phosphate <=> D-Ribulose 5-phosphate. Reaction R01529 (FOKN1_2940), as in step 4 of module M00004.
14) D-Ribulose 5-phosphate <=> D-Ribulose 1,5-bisphosphate. Reaction R01523. No gene is listed for this step.

KDO2-lipid A biosynthesis, Raetz pathway, LpxL-LpxM type (module M00060, partly present):
1) UDP-N-acetyl-alpha-D-glucosamine <=> UDP-3-O-(3-hydroxytetradecanoyl)-N-acetylglucosamine. (3R)-3-Hydroxytetradecanoyl-[acyl-carrier protein] + UDP-N-acetyl-alpha-D-glucosamine <=> Acyl-carrier protein + UDP-3-O-(3-hydroxytetradecanoyl)-N-acetylglucosamine (R04567, EC 2.3.1.129). Catalysed by UDP-N-acetylglucosamine acyltransferase: FOKN1_2068.
2) UDP-3-O-(3-hydroxytetradecanoyl)-N-acetylglucosamine <=> UDP-3-O-(3-hydroxytetradecanoyl)-D-glucosamine. UDP-3-O-(3-hydroxytetradecanoyl)-N-acetylglucosamine + H2O <=> UDP-3-O-(3-hydroxytetradecanoyl)-D-glucosamine + Acetate (R04587, EC 3.5.1.108). Catalysed by UDP-3-O-[3-hydroxymyristoyl] N-acetylglucosamine deacetylase: FOKN1_2660.
3) UDP-3-O-(3-hydroxytetradecanoyl)-D-glucosamine <=> UDP-2,3-bis(3-hydroxytetradecanoyl)glucosamine. UDP-3-O-(3-hydroxytetradecanoyl)-D-glucosamine + (3R)-3-Hydroxytetradecanoyl-[acyl-carrier protein] <=> UDP-2,3-bis(3-hydroxytetradecanoyl)glucosamine + Acyl-carrier protein (R04550, EC 2.3.1.191). Catalysed by UDP-3-O-[3-hydroxymyristoyl] glucosamine N-acyltransferase: FOKN1_2070.
4) UDP-2,3-bis(3-hydroxytetradecanoyl)glucosamine <=> Lipid X. UDP-2,3-bis(3-hydroxytetradecanoyl)glucosamine + H2O <=> UMP + Lipid X (R04549, EC 3.6.1.54). Catalysed by UDP-2,3-diacylglucosamine hydrolase: FOKN1_1571.
5) UDP-2,3-bis(3-hydroxytetradecanoyl)glucosamine + Lipid X <=> Lipid A disaccharide. UDP-2,3-bis(3-hydroxytetradecanoyl)glucosamine + Lipid X <=> UDP + Lipid A disaccharide (R04606, EC 2.4.1.182). Catalysed by lipid-A-disaccharide synthase: FOKN1_2067.
6) Lipid A disaccharide <=> 2,3,2'3'-Tetrakis(3-hydroxytetradecanoyl)-D-glucosaminyl-1,6-beta-D-glucosamine 1,4'-bisphosphate. ATP + Lipid A disaccharide <=> ADP + 2,3,2'3'-Tetrakis(3-hydroxytetradecanoyl)-D-glucosaminyl-1,6-beta-D-glucosamine 1,4'-bisphosphate (R04657, EC 2.7.1.130). Catalysed by tetraacyldisaccharide 4'-kinase: FOKN1_1811.
7) 2,3,2'3'-Tetrakis(3-hydroxytetradecanoyl)-D-glucosaminyl-1,6-beta-D-glucosamine 1,4'-bisphosphate <=> 3-Deoxy-D-manno-octulosonyl-lipid IV(A). 2,3,2'3'-Tetrakis(3-hydroxytetradecanoyl)-D-glucosaminyl-1,6-beta-D-glucosamine 1,4'-bisphosphate + CMP-3-deoxy-D-manno-octulosonate <=> 3-Deoxy-D-manno-octulosonyl-lipid IV(A) + CMP (R04658, EC 2.4.99.12). Catalysed by 3-deoxy-D-manno-octulosonic-acid transferase: FOKN1_0617.
8) 3-Deoxy-D-manno-octulosonyl-lipid IV(A) <=> KDO2-lipid IVA. 3-Deoxy-D-manno-octulosonyl-lipid IV(A) + CMP-3-deoxy-D-manno-octulosonate <=> KDO2-lipid IVA + CMP (R05074, EC 2.4.99.13). Catalysed by 3-deoxy-D-manno-octulosonic-acid transferase: FOKN1_0617.
9) KDO2-lipid IVA <=> Lauroyl-KDO2-lipid IV(A). Dodecanoyl-[acyl-carrier protein] + KDO2-lipid IVA <=> Lauroyl-KDO2-lipid IV(A) + Acyl-carrier protein (R05146, EC 2.3.1.241). Catalysed by Kdo2-lipid IVA lauroyltransferase/acyltransferase: FOKN1_0341, FOKN1_0616, FOKN1_1275, FOKN1_1277.
10) Lauroyl-KDO2-lipid IV(A) <=> KDO2-lipid A. Reaction R05075. No gene is listed for this step.

Riboflavin biosynthesis, plants and bacteria, GTP => riboflavin/FMN/FAD (module M00125, partly present):
1) GTP <=> 2,5-Diamino-6-(5-phospho-D-ribosylamino)pyrimidin-4(3H)-one. GTP + 4 H2O <=> Formate + 2,5-Diamino-6-(5-phospho-D-ribosylamino)pyrimidin-4(3H)-one + 2 Orthophosphate (R00425, EC 3.5.4.25). Catalysed by 3,4-dihydroxy 2-butanone 4-phosphate synthase / GTP cyclohydrolase II: FOKN1_1185.
2) 2,5-Diamino-6-(5-phospho-D-ribosylamino)pyrimidin-4(3H)-one <=> 5-Amino-6-(5'-phosphoribosylamino)uracil. 2,5-Diamino-6-(5-phospho-D-ribosylamino)pyrimidin-4(3H)-one + H2O <=> 5-Amino-6-(5'-phosphoribosylamino)uracil + Ammonia (R03459, EC 3.5.4.26). Catalysed by diaminohydroxyphosphoribosylaminopyrimidine deaminase / 5-amino-6-(5-phosphoribosylamino)uracil reductase: FOKN1_1183.
3) 5-Amino-6-(5'-phosphoribosylamino)uracil <=> 5-Amino-6-(5'-phospho-D-ribitylamino)uracil. 5-Amino-6-(5'-phospho-D-ribitylamino)uracil + NADP+ <=> 5-Amino-6-(5'-phosphoribosylamino)uracil + NADPH + H+ (R03458, EC 1.1.1.193). Catalysed by diaminohydroxyphosphoribosylaminopyrimidine deaminase / 5-amino-6-(5-phosphoribosylamino)uracil reductase: FOKN1_1183.
4) 5-Amino-6-(5'-phospho-D-ribitylamino)uracil <=> 5-Amino-6-(1-D-ribitylamino)uracil. Reaction R07280. No gene is listed for this step.
5) New starting compound: D-Ribulose 5-phosphate <=> L-3,4-Dihydroxybutan-2-one 4-phosphate. D-Ribulose 5-phosphate <=> L-3,4-Dihydroxybutan-2-one 4-phosphate + Formate (R07281, EC 4.1.99.12). Catalysed by 3,4-dihydroxy 2-butanone 4-phosphate synthase / GTP cyclohydrolase II: FOKN1_1185.
6) 5-Amino-6-(1-D-ribitylamino)uracil + L-3,4-Dihydroxybutan-2-one 4-phosphate <=> 6,7-Dimethyl-8-(D-ribityl)lumazine. 5-Amino-6-(1-D-ribitylamino)uracil + L-3,4-Dihydroxybutan-2-one 4-phosphate <=> 6,7-Dimethyl-8-(D-ribityl)lumazine + 2 H2O + Orthophosphate (R04457, EC 2.5.1.78). Catalysed by 6,7-dimethyl-8-ribityllumazine synthase: FOKN1_1186.
7) 6,7-Dimethyl-8-(D-ribityl)lumazine <=> Riboflavin. 2 6,7-Dimethyl-8-(D-ribityl)lumazine <=> Riboflavin + 5-Amino-6-(1-D-ribitylamino)uracil (R00066, EC 2.5.1.9). Catalysed by riboflavin synthase: FOKN1_1184.
8) Riboflavin <=> FMN. ATP + Riboflavin <=> ADP + FMN (R00549, EC 2.7.1.26). Catalysed by riboflavin kinase / FMN adenylyltransferase: FOKN1_0906.
9) FMN <=> FAD. ATP + FMN <=> Diphosphate + FAD (R00161, EC 2.7.7.2). Catalysed by riboflavin kinase / FMN adenylyltransferase: FOKN1_0906.

C5 isoprenoid biosynthesis, non-mevalonate pathway (module M00096, partly present):
1) D-Glyceraldehyde 3-phosphate + Pyruvate <=> 1-Deoxy-D-xylulose 5-phosphate. Pyruvate + D-Glyceraldehyde 3-phosphate <=> 1-Deoxy-D-xylulose 5-phosphate + CO2 (R05636, EC 2.2.1.7). Catalysed by 1-deoxy-D-xylulose-5-phosphate synthase: FOKN1_1193.
2) 1-Deoxy-D-xylulose 5-phosphate <=> 2-C-Methyl-D-erythritol 4-phosphate. 2-C-Methyl-D-erythritol 4-phosphate + NADP+ <=> 1-Deoxy-D-xylulose 5-phosphate + NADPH + H+ (R05688, EC 1.1.1.267). Catalysed by 1-deoxy-D-xylulose-5-phosphate reductoisomerase: FOKN1_2074.
3) 2-C-Methyl-D-erythritol 4-phosphate <=> 4-(Cytidine 5'-diphospho)-2-C-methyl-D-erythritol. 2-C-Methyl-D-erythritol 4-phosphate + CTP <=> 4-(Cytidine 5'-diphospho)-2-C-methyl-D-erythritol + Diphosphate (R05633, EC 2.7.7.60). Catalysed by 2-C-methyl-D-erythritol 4-phosphate cytidylyltransferase: FOKN1_2054.
